Model Exported from COBRA Toolbox (hongzhonglu/yeast_GEM_multi_omics_analysis): Vitamin b6 metabolism
Organism: Saccharomyces cerevisiae S288C
7 reactions and 3 genes.

reaction | equation | compartment | EC | gene rule | PMID
r_0069: 4-hydroxy-L-threonine synthase | 4-(phosphonooxy)-L-threonine + H2O -> 4-hydroxy-L-threonine + phosphate | cytoplasm | - | THR4 [YCR053W] | -
r_0954: pyridoxamine 5'-phosphate oxidase | H2O + oxygen + pyridoxamine 5'-phosphate -> ammonium + hydrogen peroxide + pyridoxal 5'-phosphate | cytoplasm | - | PDX3 [YBR035C] | -
r_0955: pyridoxine 5'-phosphate oxidase | oxygen + pyridoxine 5'-phosphate -> hydrogen peroxide + pyridoxal 5'-phosphate | cytoplasm | - | PDX3 [YBR035C] | -
r_0956: pyridoxine oxidase | oxygen + pyridoxine -> hydrogen peroxide + pyridoxal | cytoplasm | - | PDX3 [YBR035C] | -
r_0953: pyridoxal oxidase | ammonium + 2 H2O + 0.5 oxygen + pyridoxal -> 2 hydrogen peroxide + pyridoxamine | cytoplasm | - | PDX3 [YBR035C] | -
r_4330: Pyridoxine:NADP+ 4-oxidoreductase | NADP(+) + pyridoxine <-> H+ + NADPH + pyridoxal | cytoplasm | - | YPR127W | -
r_2027: pyridoxamine phosphatase | H2O + pyridoxamine 5'-phosphate -> phosphate + pyridoxamine | cytoplasm | - | - | -